One subsystem of Model Exported from COBRA Toolbox (LucianaMartins26/DielModels), a genome-scale metabolic model of Arabidopsis thaliana: 6 reactions and 10 genes.

- Inositol 1-phosphate Day <-> D-Glucose 6-phosphate Day in the unknownCompartment3 Day. inositol-3-phosphate synthase isozyme 2 / myo-inositol-1-phosphate synthase 2 / MI-1-P synthase 2 / IPS 2 (EC 5.5.1.4), encoded by MIPS2 or MIPS1 or MIPS3.
- D-Glucose 1-phosphate Day <-> alpha-D-Glucose 6-phosphate_p Day in the unknownCompartment6 Day. phosphoglucomutase, cytoplasmic, putative / glucose phosphomutase, putative (EC 5.4.2.5), no gene assigned.
- D-Glucose 1-phosphate Day <-> alpha-D-Glucose 6-phosphate_c Day in the unknownCompartment3 Day. phosphoglucomutase, cytoplasmic, putative / glucose phosphomutase, putative (EC 5.4.2.5), no gene assigned.
- ATP_c Day + alpha-D-Glucose_c Day -> ADP_c Day + alpha-D-Glucose 6-phosphate_c Day in the unknownCompartment3 Day. hexokinase, putative (EC 2.7.1.2), encoded by HXK3 or HXK2 or HXK1 or HKL3.
- dTDP-glucose Day <-> 4,6-Dideoxy-4-oxo-dTDP-D-glucose Day + H2O_c Day in the unknownCompartment3 Day. NAD-dependent epimerase/dehydratase family protein (EC 4.2.1.46), encoded by UXS5 or UXS1.
- H2O_c Day + Inositol 1-phosphate Day <-> Orthophosphate_c Day + myo-Inositol Day in the unknownCompartment3 Day. inositol-1(or 4)-monophosphatase, putative / inositol monophosphatase, putative / IMPase, putative (EC 3.1.3.25), encoded by VTC4.

Genes: MIPS2, MIPS1, MIPS3, VTC4, HXK3, HXK2, HXK1, HKL3, UXS5, UXS1

Subsystem: Streptomycin biosynthesis